A KEGG organism pathway
Organism: Paenibacillus sp. RUD330 (Prokaryotes > Bacteria > Bacilli > Paenibacillus)
Derived from the reference map by orthology, which does not show that the pathway is active here.
Only part of this genome's gene assignments is listed here.

[Reactions]
* Acetyl-[acyl-carrier protein] + Malonyl-[acyl-carrier protein] => Acetoacetyl-[acp]. Acetyl-[acyl-carrier protein] + Malonyl-[acyl-carrier protein] <=> Acetoacetyl-[acp] + CO2 + Acyl-carrier protein (R04355, EC 2.3.1.179). Catalysed by 3-oxoacyl-[acyl-carrier-protein] synthase II: fabF (CIC07_24430).
* Butyryl-[acp] + Malonyl-[acyl-carrier protein] => 3-Oxohexanoyl-[acp]. Butyryl-[acp] + Malonyl-[acyl-carrier protein] <=> 3-Oxohexanoyl-[acp] + CO2 + Acyl-carrier protein (R04952, EC 2.3.1.179). Catalysed by 3-oxoacyl-[acyl-carrier-protein] synthase II: fabF.
* Hexanoyl-[acp] + Malonyl-[acyl-carrier protein] => 3-Oxooctanoyl-[acp]. Hexanoyl-[acp] + Malonyl-[acyl-carrier protein] <=> 3-Oxooctanoyl-[acp] + CO2 + Acyl-carrier protein (R04957, EC 2.3.1.179). Catalysed by 3-oxoacyl-[acyl-carrier-protein] synthase II: fabF.
* Octanoyl-[acp] + Malonyl-[acyl-carrier protein] => 3-Oxodecanoyl-[acp]. Octanoyl-[acp] + Malonyl-[acyl-carrier protein] <=> 3-Oxodecanoyl-[acp] + CO2 + Acyl-carrier protein (R04960, EC 2.3.1.179). Catalysed by 3-oxoacyl-[acyl-carrier-protein] synthase II: fabF.
* Decanoyl-[acp] + Malonyl-[acyl-carrier protein] => 3-Oxododecanoyl-[acp]. Decanoyl-[acp] + Malonyl-[acyl-carrier protein] <=> 3-Oxododecanoyl-[acp] + CO2 + Acyl-carrier protein (R04963, EC 2.3.1.179). Catalysed by 3-oxoacyl-[acyl-carrier-protein] synthase II: fabF.
* Dodecanoyl-[acyl-carrier protein] + Malonyl-[acyl-carrier protein] => 3-Oxotetradecanoyl-[acp]. Dodecanoyl-[acyl-carrier protein] + Malonyl-[acyl-carrier protein] <=> 3-Oxotetradecanoyl-[acp] + CO2 + Acyl-carrier protein (R04726, EC 2.3.1.179). Catalysed by 3-oxoacyl-[acyl-carrier-protein] synthase II: fabF.
* Tetradecanoyl-[acp] + Malonyl-[acyl-carrier protein] => 3-Oxohexadecanoyl-[acp]. Tetradecanoyl-[acp] + Malonyl-[acyl-carrier protein] <=> 3-Oxohexadecanoyl-[acp] + CO2 + Acyl-carrier protein (R04968, EC 2.3.1.179). Catalysed by 3-oxoacyl-[acyl-carrier-protein] synthase II: fabF.
* Acetyl-CoA <=> Malonyl-CoA. ATP + Acetyl-CoA + HCO3- <=> ADP + Orthophosphate + Malonyl-CoA (R00742, EC 6.4.1.2). Catalysed by acetyl-CoA carboxylase, biotin carboxylase subunit: accC (CIC07_02095); acetyl-CoA carboxylase biotin carboxyl carrier protein: accB (CIC07_02090).
* Acyl-[acyl-carrier protein] + Malonyl-[acyl-carrier protein] => 3-Oxoacyl-[acyl-carrier protein]. Acyl-[acyl-carrier protein] + Malonyl-[acyl-carrier protein] <=> 3-Oxoacyl-[acyl-carrier protein] + CO2 + Acyl-carrier protein (R02768, EC 2.3.1.179). Catalysed by 3-oxoacyl-[acyl-carrier-protein] synthase II: fabF.
* Hexadecanoyl-[acp] + Malonyl-[acyl-carrier protein] => 3-Oxostearoyl-[acp]. Hexadecanoyl-[acp] + Malonyl-[acyl-carrier protein] <=> 3-Oxostearoyl-[acp] + Acyl-carrier protein + CO2 (R07762, EC 2.3.1.179). Catalysed by 3-oxoacyl-[acyl-carrier-protein] synthase II: fabF.

The pathway described above: Fatty acid biosynthesis - Paenibacillus sp. RUD330
KEGG pathway prud00061
Class: Metabolism > Lipid metabolism

[Modules complete in this genome]
* Fatty acid biosynthesis, elongation (M00083)
